AGORA2 Escherichia coli KTE155: genome-scale metabolic model of Escherichia coli KTE155 (version 2.01)
AGORA2 reconstructs the metabolism of human-associated microbes: drafts from KBase/ModelSEED refined with the DEMETER pipeline (Heinken et al. 2023, PMID 36658342).

The model has 3599 reactions, 3127 metabolites and 1363 genes. Metabolites by compartment: cytosol 2001, extracellular space 563, periplasm 563.

Subsystems (reactions, genes):
- Transport, periplasmatic: 1156, 0
- Exchange/demand reaction: 583, 110
- Glycerophospholipid metabolism: 204, 72
- Drug metabolism: 184, 3
- Fatty acid synthesis: 133, 13
- Nucleotide interconversion: 86, 75
- Cell wall biosynthesis: 49, 40
- Arginine and proline metabolism: 44, 64
- Glycolysis/gluconeogenesis: 38, 63
- Xenobiotics metabolism: 38, 42
- Reactions with no subsystem: 38, 17
- Phenylalanine metabolism: 34, 38
- Pyruvate metabolism: 32, 62
- Valine, leucine, and isoleucine metabolism: 31, 36
- Lipopolysaccharide biosynthesis: 31, 33
- Pentose and glucuronate interconversions: 29, 47
- Pentose phosphate pathway: 29, 44
- Methionine and cysteine metabolism: 29, 37
- Folate metabolism: 29, 32
- Ubiquinone and other terpenoid-quinone biosynthesis: 27, 17
- Fructose and mannose metabolism: 27, 48
- Starch and sucrose metabolism: 27, 35
- Citric acid cycle: 24, 36
- Flavonoid, isoflavonoid, and polyphenol metabolism: 24, 21
- Pyrimidine synthesis: 23, 22
- Glyoxylate and dicarboxylate metabolism: 21, 43
- Glycine, serine, alanine, and threonine metabolism: 21, 35
- Fatty acid oxidation: 21, 22
- Vitamin B12 metabolism: 21, 14
- Lysine metabolism: 20, 21
- Terpenoid backbone biosynthesis: 20, 16
- Biotin metabolism: 19, 13
- NAD metabolism: 19, 26
- Tryptophan metabolism: 18, 27
- Peptide metabolism: 18, 10
- Purine catabolism: 17, 24
- Aminosugar metabolism: 17, 29
- Pyrimidine catabolism: 16, 18
- Propanoate metabolism: 16, 29
- Histidine metabolism: 16, 16
- Miscellaneous: 15, 27
- Thiamine metabolism: 15, 21
- Vitamin B2 metabolism: 15, 18
- Vitamin B6 metabolism: 14, 18
- Galactose metabolism: 14, 21
- CoA synthesis: 13, 11
- Sulfur metabolism: 13, 20
- Purine synthesis: 13, 13
- Glutamate metabolism: 12, 20
- Alanine and aspartate metabolism: 12, 16
- Glutathione metabolism: 11, 24
- Inositol phosphate metabolism: 11, 10
- Tyrosine metabolism: 10, 18
- Sphingolipid metabolism: 10, 7
- Butanoate metabolism: 9, 10
- Heme synthesis: 9, 10
- Beta-alanine metabolism: 8, 15
- Urea cycle: 8, 19
- Ascorbate and aldarate metabolism: 7, 12
- Plant polysaccharide degradation: 7, 7
- Nucleotide sugar metabolism: 7, 17
- Bile acid metabolism: 6, 2
- N-glycan degradation: 6, 6
- Nitrogen metabolism: 6, 5
- Vitamin A metabolism: 6, 11
- Methane metabolism: 5, 6
- Others: 5, 7
- O-glycan degradation: 5, 2
- Naphthalene degradation: 5, 5
- Unassigned: 5, 8
- Aminobenzoate degradation: 4, 5
- Nucleotide salvage pathway: 4, 6
- Phenylpropanoid biosynthesis: 4, 2
- Cholesterol metabolism: 4, 3
- Squalene and cholesterol synthesis: 4, 8
- Geraniol degradation: 4, 8
- Fluorobenzoate degradation: 3, 1
- Benzoate degradation: 3, 2
- Tetrahydrobiopterin metabolism: 3, 2
- Primary amine metabolism: 3, 3
- Fatty acid biosynthesis: 3, 2
- ROS detoxification: 3, 9
- Polycyclic aromatic hydrocarbon degradation: 2, 1
- Zeatin biosynthesis: 2, 2
- Toluene degradation: 2, 3
- Atrazine degradation: 2, 2
- Oxidative phosphorylation: 2, 3
- Steroid metabolism: 2, 4
- Biosynthesis of siderophore group nonribosomal peptides: 2, 3
- Polyketide sugar unit biosynthesis: 2, 1
- Diterpenoid biosynthesis: 2, 1
- tRNA Charging: 2, 3
- Bile acid synthesis: 2, 9
- Taurine and hypotaurine metabolism: 2, 7
- Histone phosphorylation: 2, 5
- Limonene and pinene degradation: 2, 2
- CoA catabolism: 2, 3
- Selenoamino acid metabolism: 2, 4
- Carbon fixation pathways in prokaryotes: 1, 4
- Glycine, serine and threonine metabolism: 1, 1
- Ether lipid metabolism: 1, 1
- Transport, extracellular: 1, 0
- C5-branched dibasic acid metabolism: 1, 1
- Nicotine degradation: 1, 1
- Heparan sulfate degradation: 1, 2
- Glycosphingolipid metabolism: 1, 2
- Arachidonic acid metabolism: 1, 2
- D-Arginine and D-ornithine metabolism: 1, 2
- Cyanoamino acid metabolism: 1, 2
- Lipoate metabolism: 1, 2
- Carbon fixation in photosynthetic organisms: 1, 1
- Isoquinoline alkaloid biosynthesis: 1, 1